BV (cumbof/muODE): sucrose degradation VII (sucrose 3-dehydrogenase)
Organism: an organism or community that the file does not name
3 reactions and 1 gene.

1. ATP:D-fructose 6-phosphotransferase, EC 2.7.1.1, 2.7.1.2
   ATP + D-Fructose => H+ + ADP + D-fructose-6-phosphate  (cytosol)
   Genes: CP000139_1_198

2. ATP:D-fructose 6-phosphotransferase, EC 2.7.1.1, 2.7.1.2
   ATP + D-Fructose => H+ + ADP + 6-O-phosphonato-beta-D-fructofuranose  (cytosol)
   Genes: CP000139_1_198

3. ATP:D-fructose 6-phosphotransferase, EC 2.7.1.1, 2.7.1.2
   ATP + FRUCTOSE => H+ + ADP + 6-O-phosphonato-beta-D-fructofuranose  (cytosol)
   Genes: CP000139_1_198